BiGGr 562_64246: Histidine metabolism
Organism: Escherichia coli (genome 562.64246)
8 reactions and 9 genes.
The model file names no subsystems; reactions are grouped by the subsystem or pathway that their identifiers have in BiGG, VMH, KEGG or MetaCyc, so a group may be only a fragment of its pathway.

1. histidinol dehydrogenase (HISTD), EC 1.1.1.23
   water + L-histidinol(1+) + 2 NAD(1-) → 3 hydron + L-histidine zwitterion + 2 NADH(2-)  (cytosol)
   Genes: GGCOJIHN_05591

2. phosphoribosylpyrophosphate synthetase (PRPPS), EC 2.7.6.1
   ATP(4-) + D-ribofuranose 5-phosphate(2-) ⇌ adenosine 5'-monophosphate(2-) + hydron + 5-O-phosphonato-alpha-D-ribofuranosyl diphosphate(5-)  (cytosol)
   Genes: GGCOJIHN_00107

3. ATP phosphoribosyltransferase (ATPPRT), EC 2.4.2.17
   ATP(4-) + 5-O-phosphonato-alpha-D-ribofuranosyl diphosphate(5-) → diphosphate(3-) + 1-(5-phospho-beta-D-ribosyl)-ATP(6-)  (cytosol)
   Genes: GGCOJIHN_05592

4. phosphoribosyl-ATP pyrophosphatase (PRATPP), EC 3.6.1.31
   water + 1-(5-phospho-beta-D-ribosyl)-ATP(6-) → hydron + diphosphate(3-) + 1-(5-phosphonato-beta-D-ribosyl)-5'-AMP(4-)  (cytosol)
   Genes: GGCOJIHN_05585

5. 1-(5-phosphoribosyl)-5-[(5-phosphoribosylamino)methylideneamino)imidazole-4-carboxamide isomerase (PRMICI), EC 5.3.1.16
   1-(5-phospho-beta-D-ribosyl)-5-[(5-phospho-beta-D-ribosylamino)methylideneamino]imidazole-4-carboxamide(4-) ⇌ 5-[(5-phospho-1-deoxy-D-ribulos-1-ylimino)methylamino]-1-(5-phospho-beta-D-ribosyl)imidazole-4-carboxamide(4-)  (cytosol)
   Genes: GGCOJIHN_05587

6. Imidazole-glycerol-3-phosphate synthase (IG3PS), EC 2.4.2.-, 4.1.3.-, 4.3.2.
   L-glutamine + 5-[(5-phospho-1-deoxy-D-ribulos-1-ylimino)methylamino]-1-(5-phospho-beta-D-ribosyl)imidazole-4-carboxamide(4-) → 5-amino-1-(5-phospho-D-ribosyl)imidazole-4-carboxamide(2-) + D-erythro-1-(imidazol-4-yl)glycerol 3-phosphate(2-) + L-glutamate(1-) + hydron  (cytosol)
   Genes: GGCOJIHN_05588 and GGCOJIHN_05586

7. imidazoleglycerol-phosphate dehydratase (IGPDH), EC 4.2.1.19
   D-erythro-1-(imidazol-4-yl)glycerol 3-phosphate(2-) → water + 3-(imidazol-4-yl)-2-oxopropyl phosphate(2-)  (cytosol)
   Genes: GGCOJIHN_05589

8. histidinol-phosphate transaminase (HSTPT), EC 2.6.1.9
   L-glutamate(1-) + 3-(imidazol-4-yl)-2-oxopropyl phosphate(2-) → 2-oxoglutarate(2-) + L-histidinol phosphate(1-)  (cytosol)
   Genes: GGCOJIHN_05590